One subsystem of AGORA2 Escherichia coli p0305293 3, a genome-scale metabolic model of Escherichia coli p0305293 3, version 2.01: 27 reactions and 29 genes.

- 3-hydroxycinnamic acid + H+ + NADH + O2 -> 2,3-dihydroxicinnamic acid + H2O + NAD+ in the cytosol. 3-hydroxycinnamate hydroxylase (EC 1.14.13.-), encoded by ECP03052933_RS03730.
- 3-(3-hydroxy-phenyl)propionate + H+ + NADH + O2 -> 3-(2,3-Dihydroxyphenyl)propanoate + H2O + NAD+ in the cytosol. 3-(3-hydroxy-phenyl)propionate hydroxylase (EC 1.14.13.-), encoded by ECP03052933_RS03730.
- trans-Cinnamate + H+ + NADH + O2 -> cis-3-(3-carboxyethenyl)-3,5-cyclohexadiene-1,2-diol + NAD+ in the cytosol. Cinnamate dioxygenase (EC 1.14.12.19, 1.14.12.-), encoded by ECP03052933_RS15645 or ECP03052933_RS15650.
- cis-3-(3-carboxyethenyl)-3,5-cyclohexadiene-1,2-diol + NAD+ -> 2,3-dihydroxicinnamic acid + H+ + NADH in the cytosol. 2,3-dihydroxycinnamate dehydrogenase (EC 1.3.1.87), encoded by ECP03052933_RS15660.
- D-Erythrose 4-phosphate + H2O + Phosphoenolpyruvate -> 2-Dehydro-3-deoxy-D-arabino-heptonate 7-phosphate + phosphate in the cytosol. 3-deoxy-D-arabino-heptulosonate 7-phosphate synthetase (EC 4.1.2.15), encoded by unknown genes and (ECP03052933_RS11395 or ECP03052933_RS15980 or ECP03052933_RS05670).
- 2-Dehydro-3-deoxy-D-arabino-heptonate 7-phosphate -> 3-Dehydroquinate + phosphate in the cytosol. 3-dehydroquinate synthase (EC 4.2.3.4), encoded by ECP03052933_RS20415.
- 3-Dehydroquinate -> 3-Dehydroshikimate + H2O in the cytosol. 3-dehydroquinate dehydratase, irreversible (EC 4.2.1.10), encoded by ECP03052933_RS11330.
- 3-Dehydroshikimate + H+ + NADPH <-> NADP+ + Shikimate in the cytosol. shikimate dehydrogenase (EC 1.1.1.25), encoded by ECP03052933_RS02945 or ECP03052933_RS11325.
- ATP + Shikimate -> ADP + H+ + Shikimate 5-phosphate in the cytosol. shikimate kinase (EC 2.7.1.71), encoded by 1116091.3.4038_1.peg or 1116091.3.776_3.peg.
- Phosphoenolpyruvate + Shikimate 5-phosphate <-> 5-O-(1-Carboxyvinyl)-3-phosphoshikimate + phosphate in the cytosol. 3-phosphoshikimate 1-carboxyvinyltransferase (EC 2.5.1.19), encoded by 1116091.3.1357_6.peg.
- 5-O-(1-Carboxyvinyl)-3-phosphoshikimate -> chorismate + phosphate in the cytosol. chorismate synthase (EC 4.2.3.5), encoded by 1116091.3.2895_9.peg.
- chorismate -> Prephenate in the cytosol. chorismate mutase (EC 5.4.99.5), encoded by 1116091.3.3147_10_13.peg or 1116091.3.3148_10_23.peg.
- L-Arogenate + Oxaloacetate <-> L-aspartate + Prephenate in the cytosol. L-arogenate:2-oxoglutarate aminotransferase (EC 2.6.1.57), encoded by 1116091.3.1377_21.peg or 1116091.3.2584_20.peg or 1116091.3.4727_16.peg or 1116091.3.4899_21.peg.
- H+ + Prephenate -> CO2 + H2O + keto-phenylpyruvate in the cytosol. prephenate dehydratase (EC 4.2.1.51), encoded by 1116091.3.3147_10_13.peg.
- 2-Oxoglutarate + L-phenylalanine <-> L-glutamate + keto-phenylpyruvate in the cytosol. Phenylalanine Transaminase (EC 2.6.1.1, 2.6.1.42, 2.6.1.5, 2.6.1.57, 2.6.1.58, 2.6.1.9), encoded by 1116091.3.1377_21.peg or 1116091.3.2584_20.peg or 1116091.3.4727_16.peg or 1116091.3.4899_21.peg.
- O2 + keto-phenylpyruvate -> 2-Hydroxyphenylacetate + CO2 in the cytosol. Phenylpyruvate:Oxygen Oxidoreductase (Hydroxylating, Decarboxylating) (EC 1.13.11.27), encoded by ECP03052933_RS24690.
- H2O + 2-Hydroxy-6-oxonona-2,4-diene-1,9-dioate -> H+ + 2-Oxopent-4-enoate + Succinate in the cytosol. 2-hydroxy-6-ketonona-2,4-dienedioic acid hydrolase (EC 3.7.1.-), encoded by ECP03052933_RS03740.
- H2O + 2-Oxopent-4-enoate -> 4-Hydroxy-2-oxopentanoate in the cytosol. 2-oxopent-4-enoate hydratase (EC 4.2.1.80), encoded by ECP03052933_RS03745.
- 4-Hydroxy-2-oxopentanoate -> Acetaldehyde + Pyruvate in the cytosol. 4-hydroxy-2-oxopentanoate aldolase (EC 4.1.3.39), encoded by ECP03052933_RS03755.
- H2O + 2-hydroxy-6-ketononatrienedioate -> Fumarate + H+ + 2-Oxopent-4-enoate in the cytosol. 2-hydroxy-6-ketononotrienedioate hydrolase (EC 3.7.1.14), encoded by ECP03052933_RS03740.
- H+ + Melilotate + NADH + O2 -> 3-(2,3-Dihydroxyphenyl)propanoate + H2O + NAD+ in the cytosol. Melilotate 3-monooxygenase (EC 1.14.13.4), encoded by ECP03052933_RS03730.
- H+ + NADH + O2 + Phenylpropanoate -> cis-3-(3-carboxyethyl)-3,5-cyclohexadiene-1,2-diol + NAD+ in the cytosol. Phenylpropanoate Dioxygenase (EC 1.14.12.19), encoded by ECP03052933_RS15645 or ECP03052933_RS15650 or (ECP03052933_RS15665 and ECP03052933_RS15655).
- cis-3-(3-carboxyethyl)-3,5-cyclohexadiene-1,2-diol + NAD+ -> 3-(2,3-Dihydroxyphenyl)propanoate + H+ + NADH in the cytosol. 2,3-dihydroxyphenylpropionate dehydrogenase (EC 1.3.1.87), encoded by ECP03052933_RS15660.
- H2O + NAD+ + phenylacetaldehyde -> 2 H+ + NADH + phenylacetate in the cytosol. Phenylacetaldehyde:NAD+ Oxidoreductase Phenylalanine Metabolism Styrene Degradation (EC 1.2.1.5), encoded by ECP03052933_RS09360.
- ATP + CoA + phenylacetate -> AMP + phenylacetyl-CoA(4-) + Diphosphate in the cytosol. Phenylacetate Coenzyme A Ligase (EC 6.2.1.30), encoded by ECP03052933_RS09425.
- H2O + O2 + phenylacetyl-CoA(4-) -> cis-dihydrodiol derivative of phenylacetyl-CoA in the cytosol. predicted multicomponent oxygenase/reductase subunit for phenylacetic acid degradation (EC 1.14.13.149), no gene assigned.
- CoA + cis-dihydrodiol derivative of phenylacetyl-CoA + H2O -> Acetyl-CoA + 3-hydroxyadipyl-CoA in the cytosol. Beta-ketoadipyl-CoA thiolase (EC 2.3.1.16), no gene assigned.

Subsystem: Phenylalanine metabolism